837.83 (emmamglass/reconstructor): genome-scale metabolic model of Porphyromonas gingivalis
File 837.83.sbml in the GitHub repository emmamglass/reconstructor.

The model has 979 reactions, 1049 metabolites and 677 genes. Metabolites by compartment: cytosol 1002, extracellular 47.
The model file names no subsystems; reactions are grouped by the subsystem or pathway that their identifiers have in BiGG, VMH, KEGG or MetaCyc, so a group may be only a fragment of its pathway.

Subsystems (reactions, genes):
- Reactions with no subsystem: 126, 114
- Purine metabolism: 69, 73
- Pyrimidine metabolism: 66, 62
- Exchange and demand reactions: 49, 0
- Transport: 44, 0
- Porphyrin and chlorophyll metabolism: 40, 41
- Fatty acid biosynthesis: 35, 9
- Aminoacyl-tRNA biosynthesis: 21, 26
- Glycine, serine and threonine metabolism: 19, 21
- Glycerophospholipid metabolism: 19, 11
- Ubiquinone and other terpenoid-quinone biosynthesis: 18, 16
- Glycolysis / Gluconeogenesis: 18, 23
- Folate biosynthesis: 18, 15
- Nicotinate and nicotinamide metabolism: 16, 18
- Amino sugar and nucleotide sugar metabolism: 16, 21
- Cysteine and methionine metabolism: 15, 15
- Valine, leucine and isoleucine degradation: 15, 10
- One carbon pool by folate: 15, 11
- Arginine and proline metabolism: 14, 13
- Lipopolysaccharide biosynthesis: 14, 15
- Galactose metabolism: 12, 10
- Alanine, aspartate and glutamate metabolism: 12, 15
- Phenylalanine, tyrosine and tryptophan biosynthesis: 11, 13
- Vitamin B6 metabolism: 11, 7
- Terpenoid backbone biosynthesis: 11, 10
- Pentose phosphate pathway: 10, 13
- Pantothenate and CoA biosynthesis: 10, 9
- Riboflavin metabolism: 10, 8
- Thiamine metabolism: 9, 10
- Drug metabolism - other enzymes: 9, 10
- Lysine biosynthesis: 9, 10
- Selenocompound metabolism: 8, 22
- Fructose and mannose metabolism: 8, 11
- Biotin metabolism: 7, 7
- Lysine degradation: 7, 7
- Glycerolipid metabolism: 7, 7
- Peptidoglycan biosynthesis: 7, 13
- Methane metabolism: 6, 6
- Streptomycin biosynthesis: 6, 9
- Butanoate metabolism: 6, 10
- Phenylalanine metabolism: 6, 10
- Glyoxylate and dicarboxylate metabolism: 6, 11
- Nitrogen metabolism: 5, 10
- Fatty Acid Degradation: 5, 5
- Propanoate metabolism: 5, 6
- Pyruvate metabolism: 5, 9
- Primary bile acid biosynthesis: 5, 1
- Starch and sucrose metabolism: 5, 9
- Chlorocyclohexane and chlorobenzene degradation: 5, 1
- Citrate cycle (TCA cycle): 4, 7
- Toluene degradation: 4, 2
- Histidine metabolism: 4, 5
- beta-Alanine metabolism: 3, 3
- Carbon fixation in photosynthetic organisms: 3, 3
- fatty acid beta-oxidation II (peroxisome): 3, 4
- Sphingolipid metabolism: 3, 5
- Aminobenzoate degradation: 3, 5
- Tyrosine metabolism: 3, 2
- Inositol phosphate metabolism: 3, 2
- D-Glutamine and D-glutamate metabolism: 3, 3
- Ether lipid metabolism: 3, 2
- Monoterpenoid biosynthesis: 3, 1
- Tryptophan metabolism: 2, 3
- N-Glycan biosynthesis: 2, 4
- Benzoate degradation: 2, 2
- Chloroalkane and chloroalkene degradation: 2, 3
- Glutathione metabolism: 2, 4
- D-Alanine metabolism: 2, 2
- Penicillin and cephalosporin biosynthesis: 2, 2
- Butirosin and neomycin biosynthesis: 2, 2
- Taurine and hypotaurine metabolism: 2, 2
- Sulfur metabolism: 2, 2
- Fluorobenzoate degradation: 2, 1
- Lipoic acid metabolism: 2, 1
- Steroid biosynthesis: 2, 1
- lupanine biosynthesis: 2, 0
- Novobiocin biosynthesis: 2, 0
- archaetidylserine and archaetidylethanolamine biosynthesis: 2, 0
- Biosynthesis of ansamycins: 1, 1
- cyanate degradation: 1, 1
- Polyketide sugar unit biosynthesis: 1, 1
- dTDP-3-acetamido-alpha-D-fucose biosynthesis: 1, 1
- Ascorbate and aldarate metabolism: 1, 1
- Caprolactam degradation: 1, 1
- lactose degradation II: 1, 3
- molybdenum cofactor biosynthesis: 1, 2
- Biosynthesis of unsaturated fatty acids: 1, 2
- pyruvate fermentation to acetate and lactate I: 1, 1
- superpathway of cytosolic glycolysis (plants), pyruvate dehydrogenase and TCA cycle: 1, 1
- Styrene degradation: 1, 2
- Phenylpropanoid biosynthesis: 1, 1
- enterobacterial common antigen biosynthesis: 1, 4
- Kdo transfer to lipid IVA III (Chlamydia): 1, 1
- S-methyl-5'-thioadenosine degradation III: 1, 1
- acetyl-CoA fermentation to butanoate II: 1, 1
- Glycosphingolipid biosynthesis - ganglio series: 1, 2
- superpathway of seleno-compound metabolism: 1, 1
- superpathway of (Kdo)2-lipid A biosynthesis: 1, 1
- Limonene and pinene degradation: 1, 1
- Zeatin biosynthesis: 1, 2
- Arachidonic acid metabolism: 1, 1
- Linoleic acid metabolism: 1, 1
- alpha-Linolenic acid metabolism: 1, 1
- fatty acids biosynthesis (yeast): 1, 0
- L-tyrosine degradation III: 1, 0
- L-phenylalanine degradation III: 1, 0
- superpathway of chorismate metabolism: 1, 0
- superpathway of L-arginine, putrescine, and 4-aminobutanoate degradation: 1, 0
- superpathway of fatty acid biosynthesis II (plant): 1, 0
- lovastatin biosynthesis: 1, 0
- polyacyltrehalose biosynthesis: 1, 0
- hydrogen production I: 1, 0
- indolmycin biosynthesis: 1, 0

Biomass reaction Biomass Reaction: 0.4 Protein biosynthesis + 0.15 RNA transcription + 0.05 DNA replication + 0.05 Lipid + 0.2 Cofactor Pool + 20 H2O + 20 ATP => Biomass + 20 ADP + 20 Phosphate